Inorganic Ion Transport and Metabolism in an organism or community that the file does not name
Subsystem of bin86.mdl (vicru93/Community-scale-metabolic-modelling-in-AD), a genome-scale metabolic model of an organism or community that the file does not name. It holds 7 reactions and 7 genes.
The model file names no subsystems; reactions are grouped by the subsystem or pathway that their identifiers have in BiGG, VMH, KEGG or MetaCyc, so a group may be only a fragment of its pathway.

1. Cadmium-translocating P-type ATPase, EC 3.6.3.3, 3.6.3.46
   H2O [cytosol] + ATP [cytosol] + Cd2+ [cytosol] → ADP [cytosol] + Phosphate [cytosol] + H+ [cytosol] + Cd2+ [extracellular space]
   Genes: bin86.fa_assembly.RAST.CDS.1512 and bin86.fa_assembly.RAST.CDS.3 and bin86.fa_assembly.RAST.CDS.1559

2. Copper-transporting ATPase, EC 3.6.3.4, 3.6.3.-
   H2O [cytosol] + ATP [cytosol] + Cu2+ [cytosol] → ADP [cytosol] + Phosphate [cytosol] + Cu2+ [extracellular space] + H+ [cytosol]
   Genes: bin86.fa_assembly.RAST.CDS.1512 and bin86.fa_assembly.RAST.CDS.3 and bin86.fa_assembly.RAST.CDS.1559

3. Inorganic phosphate transporter, EC 2.A.20.-.-
   Phosphate [cytosol] + H+ [cytosol] → Phosphate [extracellular space] + H+ [extracellular space]
   Genes: bin86.fa_assembly.RAST.CDS.1352_mRNA and bin86.fa_assembly.RAST.CDS.1352

4. iron (II) transport via diffusion (extracellular to periplasm)
   Fe2+ [cytosol] ⇌ Fe2+ [extracellular space]
   Genes: bin86.fa_assembly.RAST.CDS.1097 and bin86.fa_assembly.RAST.CDS.1097_mRNA

5. Mercury (Hg+2) ABC transporter (periplasm)
   H2O [cytosol] + ATP [cytosol] + Hg2+ [cytosol] → ADP [cytosol] + Phosphate [cytosol] + H+ [cytosol] + Hg2+ [extracellular space]
   Genes: bin86.fa_assembly.RAST.CDS.1512 and bin86.fa_assembly.RAST.CDS.3 and bin86.fa_assembly.RAST.CDS.1559

6. enterobactin Fe(III) binding (spontaneous)
   Enterobactin + fe3 ⇌ Fe-enterochlin  (extracellular space)

7. Chloride/proton antiport
   H+ [cytosol] + 2 Cl- [extracellular space] → H+ [extracellular space] + 2 Cl- [cytosol]

Genes: bin86.fa_assembly.RAST.CDS.1512, bin86.fa_assembly.RAST.CDS.3, bin86.fa_assembly.RAST.CDS.1559, bin86.fa_assembly.RAST.CDS.1352_mRNA, bin86.fa_assembly.RAST.CDS.1352, bin86.fa_assembly.RAST.CDS.1097, bin86.fa_assembly.RAST.CDS.1097_mRNA